2702.334 (emmamglass/bacterialvaginosis_interactions): Vitamin B6 metabolism
Organism: Gardnerella vaginalis
3 reactions and 2 genes.
The model file names no subsystems; reactions are grouped by the subsystem or pathway that their identifiers have in BiGG, VMH, KEGG or MetaCyc, so a group may be only a fragment of its pathway.
Identifiers like gva:HMPREF0424_0214 are KEGG genes, often of other species, which seem to stand in for this genome's matching genes.

1. PYRIDOXINE-4-DEHYDROGENASE-RXN (rxn38275_c), EC 1.1.1.65
   Pyridoxol + NADP ⇌ Pyridoxal + NADPH + H+  (cytosol)
   Genes: gva:HMPREF0424_0214

2. ATP:pyridoxal 5'-phosphotransferase (rxn00124_c), EC 2.7.1.35
   ATP + Pyridoxal ⇌ Pyridoxal phosphate + ADP + H+  (cytosol)

3. O-Phospho-4-hydroxy-L-threonine phospho-lyase (adding water) (rxn03446_c), EC 4.2.3.1
   4-(Phosphonooxy)-threonine + H2O → 4-Hydroxy-L-threonine + Phosphate  (cytosol)
   Genes: gva:HMPREF0424_1019